Cardiolipin Biosynthesis CL(i-12:0/16:0/18:2(9Z,11Z)/i-21:0) (SMP0315026)

Organism: Mus musculus
Category: Metabolite Pathway / Metabolic

Description
Cardiolipin (CL) is an important component of the inner mitochondrial membrane where it constitutes about 20% of the total lipid composition. It is essential for the optimal function of numerous enzymes that are involved in mitochondrial energy metabolism (Wikipedia). Cardiolipin biosynthesis occurs mainly in the mitochondria, but there also exists an alternative synthesis route for CDP-diacylglycerol that takes place in the endoplasmic reticulum. This second route may supplement this pathway. All membrane-localized enzymes are coloured dark green in the image. First, dihydroxyacetone phosphate (or glycerone phosphate) from glycolysis is used by the cytosolic enzyme glycerol-3-phosphate dehydrogenase [NAD(+)] to synthesize sn-glycerol 3-phosphate. Second, the mitochondrial outer membrane enzyme glycerol-3-phosphate acyltransferase esterifies an acyl-group to the sn-1 position of sn-glycerol 3-phosphate to form 1-acyl-sn-glycerol 3-phosphate (lysophosphatidic acid or LPA). Third, the enzyme 1-acyl-sn-glycerol-3-phosphate acyltransferase converts LPA into phosphatidic acid (PA or 1,2-diacyl-sn-glycerol 3-phosphate) by esterifying an acyl-group to the sn-2 position of the glycerol backbone. PA is then transferred to the inner mitochondrial membrane to continue cardiolipin synthesis. Fourth, magnesium-dependent phosphatidate cytidylyltransferase catalyzes the conversion of PA into CDP-diacylglycerol. Fifth, CDP-diacylglycerol--glycerol-3-phosphate 3-phosphatidyltransferase synthesizes phosphatidylglycerophosphate (PGP). Sixth, phosphatidylglycerophosphatase and protein-tyrosine phosphatase dephosphorylates PGP to form phosphatidylglycerol (PG). Last, cardiolipin synthase catalyzes the synthesis of cardiolipin by transferring a phosphatidyl group from a second CDP-diacylglycerol to PG. It requires a divalent metal cation cofactor.

References
PMID 3027100, PMID 3755721, PMID 3015943, PMID 1721057, PMID 16682971, PMID 16141072